Membrane Lipid Metabolism in an organism or community that the file does not name
Subsystem of MegaModel for ASV00027 from 2 GCFs (ModelSEED/ProjectNotebooks), a genome-scale metabolic model of an organism or community that the file does not name. It holds 9 reactions and 4 genes.
The model file names no subsystems; reactions are grouped by the subsystem or pathway that their identifiers have in BiGG, VMH, KEGG or MetaCyc, so a group may be only a fragment of its pathway.

reaction | equation | compartment | EC | gene rule | PMID
ECOAH1: 3-hydroxyacyl-CoA dehydratase (3-hydroxybutanoyl-CoA) | (S)-3-hydroxybutanoyl-CoA(4-) <=> crotonoyl-CoA(4-) + H2O | cytosol | 4.2.1.17 | g.3277.peg.1547 | -
ECOAH3: 3-hydroxyacyl-CoA dehydratase (3-hydroxyoctanoyl-CoA) | (S)-3-Hydroxyoctanoyl-CoA <=> trans-Oct-2-enoyl-CoA + H2O | cytosol | 4.2.1.17 | g.3277.peg.1547 | -
ECOAH4: 3-hydroxyacyl-CoA dehydratase (3-hydroxydecanoyl-CoA) | (S)-3-Hydroxydecanoyl-CoA <=> trans-Dec-2-enoyl-CoA + H2O | cytosol | 4.2.1.17 | g.3277.peg.1547 | -
ECOAH5: 3-hydroxyacyl-CoA dehydratase (3-hydroxydodecanoyl-CoA) | (S)-3-Hydroxydodecanoyl-CoA <=> trans-Dodec-2-enoyl-CoA + H2O | cytosol | 4.2.1.17 | g.3277.peg.1547 | -
ECOAH6: 3-hydroxyacyl-CoA dehydratase (3-hydroxytetradecanoyl-CoA) | (S)-3-Hydroxytetradecanoyl-CoA <=> trans-Tetradec-2-enoyl-CoA + H2O | cytosol | 4.2.1.17 | g.3277.peg.1547 | -
ECOAH7: 3-hydroxyacyl-CoA dehydratase (3-hydroxyhexadecanoyl-CoA) | (S)-3-Hydroxyhexadecanoyl-CoA <=> trans-Hexadec-2-enoyl-CoA + H2O | cytosol | 4.2.1.17 | g.3277.peg.1547 | -
ACOATA: Acetyl Coenzyme A Acp Transacylase | acyl carrier protein + Acetyl-CoA <=> Acetyl-ACP + CoA | cytosol | 2.3.1.38 | g.3277.peg.1752 and g.3277.peg.1793 | -
KAS14: beta-ketoacyl-ACP synthase | Acetyl-ACP + H+ + Malonyl-[acyl-carrier protein] => acyl carrier protein + Acetoacetyl-ACP + CO2 | cytosol | 2.3.1.41 | g.3277.peg.1752 and g.3277.peg.1793 | -
MCOATA: Malonyl Coenzyme A-Acp Transacylase | acyl carrier protein + Malonyl-CoA <=> CoA + Malonyl-[acyl-carrier protein] | cytosol | 2.3.1.85 | g.3277.peg.1833 | -

Genes: g.3277.peg.1752, g.3277.peg.1793, g.3277.peg.1547, g.3277.peg.1833